One subsystem of Latilactobacillus_curvatus_ELA204093_testmultiplegenomes (TheMEMOLab/SalmonMicrobialGenomeAtlas_SMGA), a genome-scale metabolic model of Latilactobacillus curvatus: 31 reactions and 32 genes.

- Water + Salicin 6-phosphate -> 2-(Hydroxymethyl)phenol + D-Glucose 6-phosphate in the cytosol. 6-phospho-beta-glucosidase (EC 3.2.1.86), encoded by Latilactobacillus_curvatus_ELA204093__testmultiplegenomes.RAST.CDS.1895 or Latilactobacillus_curvatus_ELA204093__testmultiplegenomes.RAST.CDS.167 or Latilactobacillus_curvatus_ELA204093__testmultiplegenomes.RAST.CDS.168 or Latilactobacillus_curvatus_ELA204093__testmultiplegenomes.RAST.CDS.173 or Latilactobacillus_curvatus_ELA204093__testmultiplegenomes.RAST.CDS.263 or Latilactobacillus_curvatus_ELA204093__testmultiplegenomes.RAST.CDS.207 or Latilactobacillus_curvatus_ELA204093__testmultiplegenomes.RAST.CDS.175 or Latilactobacillus_curvatus_ELA204093__testmultiplegenomes.RAST.CDS.174.
- D-Glucose 6-phosphate <-> D-Fructose 6-phosphate in the cytosol. Glucose-6-Phosphate Isomerase (EC 5.3.1.9), encoded by Latilactobacillus_curvatus_ELA204093__testmultiplegenomes.RAST.CDS.1538 or Latilactobacillus_curvatus_ELA204093__testmultiplegenomes.RAST.CDS.11.
- beta-D-glucose 6-phosphate <-> D-Fructose 6-phosphate in the cytosol. beta-D-Glucose 6-phosphate ketol-isomerase (EC 5.3.1.9), encoded by Latilactobacillus_curvatus_ELA204093__testmultiplegenomes.RAST.CDS.11 or Latilactobacillus_curvatus_ELA204093__testmultiplegenomes.RAST.CDS.1538.
- ATP + D-Fructose 6-phosphate -> ADP + D-Fructose 1,6-bisphosphate + proton in the cytosol. Phosphofructokinase (EC 2.7.1.11), encoded by Latilactobacillus_curvatus_ELA204093__testmultiplegenomes.RAST.CDS.1244.
- D-Fructose 1,6-bisphosphate <-> Dihydroxyacetone phosphate + Glyceraldehyde 3-phosphate in the cytosol. Fructose-Bisphosphate Aldolase (EC 4.1.2.13), encoded by Latilactobacillus_curvatus_ELA204093__testmultiplegenomes.RAST.CDS.1892.
- Dihydroxyacetone phosphate <-> Glyceraldehyde 3-phosphate in the cytosol. Triose-Phosphate Isomerase (EC 5.3.1.1), encoded by Latilactobacillus_curvatus_ELA204093__testmultiplegenomes.RAST.CDS.973.
- Glyceraldehyde 3-phosphate + Nicotinamide adenine dinucleotide + hydrogenphosphate <-> 3-Phospho-D-glyceroyl phosphate + proton + Nicotinamide adenine dinucleotide - reduced in the cytosol. Glyceraldehyde-3-Phosphate Dehydrogenase (EC 1.2.1.12, 1.2.1.59), encoded by Latilactobacillus_curvatus_ELA204093__testmultiplegenomes.RAST.CDS.971.
- 3-Phospho-D-glyceroyl phosphate + Water -> 3-Phospho-D-glycerate + proton + hydrogenphosphate in the cytosol. Acylphosphatase (EC 3.6.1.7), encoded by Latilactobacillus_curvatus_ELA204093__testmultiplegenomes.RAST.CDS.1743.
- 3-Phospho-D-glycerate + ATP <-> 3-Phospho-D-glyceroyl phosphate + ADP in the cytosol. Phosphoglycerate Kinase (EC 2.7.2.3), encoded by Latilactobacillus_curvatus_ELA204093__testmultiplegenomes.RAST.CDS.972.
- D-Glycerate 2-phosphate <-> 3-Phospho-D-glycerate in the cytosol. Phosphoglycerate Mutase (EC 5.4.2.1, 5.4.2.11, 5.4.2.12), encoded by Latilactobacillus_curvatus_ELA204093__testmultiplegenomes.RAST.CDS.479 or Latilactobacillus_curvatus_ELA204093__testmultiplegenomes.RAST.CDS.619.
- D-Fructose 1,6-bisphosphate + Water -> D-Fructose 6-phosphate + hydrogenphosphate in the cytosol. Fructose-Bisphosphatase (EC 3.1.3.11), encoded by Latilactobacillus_curvatus_ELA204093__testmultiplegenomes.RAST.CDS.256.
- Water + Salicin 6-phosphate -> 2-(Hydroxymethyl)phenol + beta-D-glucose 6-phosphate in the cytosol. Salicin 6 phosphate glucohydrolase, encoded by Latilactobacillus_curvatus_ELA204093__testmultiplegenomes.RAST.CDS.207 or Latilactobacillus_curvatus_ELA204093__testmultiplegenomes.RAST.CDS.263 or Latilactobacillus_curvatus_ELA204093__testmultiplegenomes.RAST.CDS.175 or Latilactobacillus_curvatus_ELA204093__testmultiplegenomes.RAST.CDS.174 or Latilactobacillus_curvatus_ELA204093__testmultiplegenomes.RAST.CDS.167 or Latilactobacillus_curvatus_ELA204093__testmultiplegenomes.RAST.CDS.168 or Latilactobacillus_curvatus_ELA204093__testmultiplegenomes.RAST.CDS.173 or Latilactobacillus_curvatus_ELA204093__testmultiplegenomes.RAST.CDS.1895.
- beta D-Glucose 1-phosphate <-> beta-D-glucose 6-phosphate in the cytosol. phosphoglucomutase, encoded by Latilactobacillus_curvatus_ELA204093__testmultiplegenomes.RAST.CDS.509 or Latilactobacillus_curvatus_ELA204093__testmultiplegenomes.RAST.CDS.2011.
- Arbutin 6-phosphate + Water -> D-Glucose 6-phosphate + Hydroquinone in the cytosol. Arbutin 6-phosphate glucohydrolase (EC 3.2.1.86), encoded by Latilactobacillus_curvatus_ELA204093__testmultiplegenomes.RAST.CDS.207 or Latilactobacillus_curvatus_ELA204093__testmultiplegenomes.RAST.CDS.263 or Latilactobacillus_curvatus_ELA204093__testmultiplegenomes.RAST.CDS.174 or Latilactobacillus_curvatus_ELA204093__testmultiplegenomes.RAST.CDS.175 or Latilactobacillus_curvatus_ELA204093__testmultiplegenomes.RAST.CDS.173 or Latilactobacillus_curvatus_ELA204093__testmultiplegenomes.RAST.CDS.167 or Latilactobacillus_curvatus_ELA204093__testmultiplegenomes.RAST.CDS.168 or Latilactobacillus_curvatus_ELA204093__testmultiplegenomes.RAST.CDS.1895.
- Arbutin 6-phosphate + Water -> beta-D-glucose 6-phosphate + Hydroquinone in the cytosol. Arbutin 6-phosphate glucohydrolase, encoded by Latilactobacillus_curvatus_ELA204093__testmultiplegenomes.RAST.CDS.1895 or Latilactobacillus_curvatus_ELA204093__testmultiplegenomes.RAST.CDS.173 or Latilactobacillus_curvatus_ELA204093__testmultiplegenomes.RAST.CDS.167 or Latilactobacillus_curvatus_ELA204093__testmultiplegenomes.RAST.CDS.168 or Latilactobacillus_curvatus_ELA204093__testmultiplegenomes.RAST.CDS.174 or Latilactobacillus_curvatus_ELA204093__testmultiplegenomes.RAST.CDS.175 or Latilactobacillus_curvatus_ELA204093__testmultiplegenomes.RAST.CDS.263 or Latilactobacillus_curvatus_ELA204093__testmultiplegenomes.RAST.CDS.207.
- Ethanol + Nicotinamide adenine dinucleotide <-> Acetaldehyde + proton + Nicotinamide adenine dinucleotide - reduced in the cytosol. alcohol dehydrogenase (ethanol) (EC 1.1.1.1, 1.1.1.71), encoded by Latilactobacillus_curvatus_ELA204093__testmultiplegenomes.RAST.CDS.759 or Latilactobacillus_curvatus_ELA204093__testmultiplegenomes.RAST.CDS.1350 or Latilactobacillus_curvatus_ELA204093__testmultiplegenomes.RAST.CDS.921.
- 6-Phospho-beta-D-glucosyl-(1,4)-D-glucose + Water -> D-Glucose 6-phosphate + D-glucose in the cytosol. 6-phospho-beta-glucosidase, encoded by Latilactobacillus_curvatus_ELA204093__testmultiplegenomes.RAST.CDS.207 or Latilactobacillus_curvatus_ELA204093__testmultiplegenomes.RAST.CDS.263 or Latilactobacillus_curvatus_ELA204093__testmultiplegenomes.RAST.CDS.174 or Latilactobacillus_curvatus_ELA204093__testmultiplegenomes.RAST.CDS.175 or Latilactobacillus_curvatus_ELA204093__testmultiplegenomes.RAST.CDS.173 or Latilactobacillus_curvatus_ELA204093__testmultiplegenomes.RAST.CDS.168 or Latilactobacillus_curvatus_ELA204093__testmultiplegenomes.RAST.CDS.167 or Latilactobacillus_curvatus_ELA204093__testmultiplegenomes.RAST.CDS.1895.
- beta D-glucose <-> D-glucose in the cytosol. aldose 1-epimerase (glucose), reversible, encoded by Latilactobacillus_curvatus_ELA204093__testmultiplegenomes.RAST.CDS.1142.
- ATP + D-glucose -> ADP + D-Glucose 6-phosphate + proton in the cytosol. Hexokinase (D-Glucose:ATP) (EC 2.7.1.1, 2.7.1.2), encoded by Latilactobacillus_curvatus_ELA204093__testmultiplegenomes.RAST.CDS.1690.
- D-Glycerate 2-phosphate <-> Water + Phosphoenolpyruvate in the cytosol. Enolase (EC 4.2.1.11), encoded by Latilactobacillus_curvatus_ELA204093__testmultiplegenomes.RAST.CDS.974.
- ADP + proton + Phosphoenolpyruvate -> ATP + Pyruvate in the cytosol. Pyruvate Kinase (EC 2.7.1.40), encoded by Latilactobacillus_curvatus_ELA204093__testmultiplegenomes.RAST.CDS.1245.
- L-lactate + Nicotinamide adenine dinucleotide <-> proton + Nicotinamide adenine dinucleotide - reduced + Pyruvate in the cytosol. L-Lactate Dehydrogenase (EC 1.1.1.27), encoded by Latilactobacillus_curvatus_ELA204093__testmultiplegenomes.RAST.CDS.46.
- GDP + proton + Phosphoenolpyruvate -> GTP + Pyruvate in the cytosol. GTP:Pyruvate O2-Phosphotransferase, encoded by Latilactobacillus_curvatus_ELA204093__testmultiplegenomes.RAST.CDS.1245.
- CDP + proton + Phosphoenolpyruvate -> CTP + Pyruvate in the cytosol. CTP:Pyruvate O2-Phosphotransferase, encoded by Latilactobacillus_curvatus_ELA204093__testmultiplegenomes.RAST.CDS.1245.
- proton + Phosphoenolpyruvate + UDP -> Pyruvate + UTP in the cytosol. UTP:Pyruvate O2-Phosphotransferase, encoded by Latilactobacillus_curvatus_ELA204093__testmultiplegenomes.RAST.CDS.1245.
- dADP + proton + Phosphoenolpyruvate -> dATP + Pyruvate in the cytosol. DATP:Pyruvate O2-Phosphotransferase (EC 2.7.1.40), encoded by Latilactobacillus_curvatus_ELA204093__testmultiplegenomes.RAST.CDS.1245.
- dGDP + proton + Phosphoenolpyruvate -> dGTP + Pyruvate in the cytosol. DATP:Pyruvate O2-Phosphotransferase, encoded by Latilactobacillus_curvatus_ELA204093__testmultiplegenomes.RAST.CDS.1245.
- ATP + D-Fructose 1-phosphate -> ADP + D-Fructose 1,6-bisphosphate + proton in the cytosol. fructose-1-phosphate kinase (EC 2.7.1.56), encoded by Latilactobacillus_curvatus_ELA204093__testmultiplegenomes.RAST.CDS.1224.
- S-Acetyldihydrolipoamide + Coenzyme A <-> Acetyl-CoA + dihydrolipoamide in the cytosol. pyruvate dehydrogenase (dihydrolipoamide) reversible (EC 2.3.1.12, 2.3.1.168), encoded by Latilactobacillus_curvatus_ELA204093__testmultiplegenomes.RAST.CDS.1186.
- dihydrolipoamide + Nicotinamide adenine dinucleotide -> proton + lipoamide + Nicotinamide adenine dinucleotide - reduced in the cytosol. pyruvate dehydrogenase (dihydrolipoamide dehydrogenase), encoded by Latilactobacillus_curvatus_ELA204093__testmultiplegenomes.RAST.CDS.1187.
- ATP + D-Tagatose 6-phosphate -> ADP + proton + D-Tagatose 1,6-biphosphate in the cytosol. Phosphofructokinase (EC 2.7.1.11, 2.7.1.144, 2.7.1.56), encoded by Latilactobacillus_curvatus_ELA204093__testmultiplegenomes.RAST.CDS.1244.

Genes: Latilactobacillus_curvatus_ELA204093__testmultiplegenomes.RAST.CDS.1895, Latilactobacillus_curvatus_ELA204093__testmultiplegenomes.RAST.CDS.167, Latilactobacillus_curvatus_ELA204093__testmultiplegenomes.RAST.CDS.168, Latilactobacillus_curvatus_ELA204093__testmultiplegenomes.RAST.CDS.173, Latilactobacillus_curvatus_ELA204093__testmultiplegenomes.RAST.CDS.263, Latilactobacillus_curvatus_ELA204093__testmultiplegenomes.RAST.CDS.207, Latilactobacillus_curvatus_ELA204093__testmultiplegenomes.RAST.CDS.175, Latilactobacillus_curvatus_ELA204093__testmultiplegenomes.RAST.CDS.174, Latilactobacillus_curvatus_ELA204093__testmultiplegenomes.RAST.CDS.1743, Latilactobacillus_curvatus_ELA204093__testmultiplegenomes.RAST.CDS.759, Latilactobacillus_curvatus_ELA204093__testmultiplegenomes.RAST.CDS.1350, Latilactobacillus_curvatus_ELA204093__testmultiplegenomes.RAST.CDS.921, Latilactobacillus_curvatus_ELA204093__testmultiplegenomes.RAST.CDS.974, Latilactobacillus_curvatus_ELA204093__testmultiplegenomes.RAST.CDS.1892, Latilactobacillus_curvatus_ELA204093__testmultiplegenomes.RAST.CDS.256, Latilactobacillus_curvatus_ELA204093__testmultiplegenomes.RAST.CDS.1224, Latilactobacillus_curvatus_ELA204093__testmultiplegenomes.RAST.CDS.11, Latilactobacillus_curvatus_ELA204093__testmultiplegenomes.RAST.CDS.1538, Latilactobacillus_curvatus_ELA204093__testmultiplegenomes.RAST.CDS.1142, Latilactobacillus_curvatus_ELA204093__testmultiplegenomes.RAST.CDS.971, Latilactobacillus_curvatus_ELA204093__testmultiplegenomes.RAST.CDS.1690, Latilactobacillus_curvatus_ELA204093__testmultiplegenomes.RAST.CDS.46, Latilactobacillus_curvatus_ELA204093__testmultiplegenomes.RAST.CDS.1186, Latilactobacillus_curvatus_ELA204093__testmultiplegenomes.RAST.CDS.1187, Latilactobacillus_curvatus_ELA204093__testmultiplegenomes.RAST.CDS.1244, Latilactobacillus_curvatus_ELA204093__testmultiplegenomes.RAST.CDS.972, Latilactobacillus_curvatus_ELA204093__testmultiplegenomes.RAST.CDS.479, Latilactobacillus_curvatus_ELA204093__testmultiplegenomes.RAST.CDS.619, Latilactobacillus_curvatus_ELA204093__testmultiplegenomes.RAST.CDS.509, Latilactobacillus_curvatus_ELA204093__testmultiplegenomes.RAST.CDS.2011, Latilactobacillus_curvatus_ELA204093__testmultiplegenomes.RAST.CDS.1245, Latilactobacillus_curvatus_ELA204093__testmultiplegenomes.RAST.CDS.973

Subsystem: Glycolysis/gluconeogenesis